Transport, Inner Membrane in an organism or community that the file does not name (part 1 of 2)
Subsystem of mutant_bioA (IdunBurgos/SteadierCom-Case-Studies), a genome-scale metabolic model of an organism or community that the file does not name. It holds 366 reactions and 299 genes.
The model file names no subsystems; reactions are grouped by the subsystem or pathway that their identifiers have in BiGG, VMH, KEGG or MetaCyc, so a group may be only a fragment of its pathway.

1. Sucrose transport via PEP:Pyr  (periplasm) (SUCptspp)
   Phosphoenolpyruvate [cytosol] + Sucrose [periplasm] => Pyruvate [cytosol] + Sucrose 6-phosphate [cytosol]
   Genes: crr and ptsH and ptsI and murP

2. Pyruvate reversible transport via proton symport (periplasm) (PYRt2rpp)
   H+ [periplasm] + Pyruvate [periplasm] <=> H+ [cytosol] + Pyruvate [cytosol]

3. Taurine transport via ABC system (periplasm) (TAURabcpp), EC 3.6.3.36
   ATP [cytosol] + H2O [cytosol] + Taurine [periplasm] => ADP [cytosol] + H+ [cytosol] + Phosphate [cytosol] + Taurine [cytosol]
   Genes: tauA and tauC and tauB

4. Thymidine transport in via proton symport (periplasm) (THMDt2pp_copy1)
   H+ [periplasm] + Thymidine [periplasm] => H+ [cytosol] + Thymidine [cytosol]
   Genes: nupG or nupC

5. Thymidine transport in via proton symport (periplasm) (THMDt2pp_copy2)
   H+ [periplasm] + Thymidine [periplasm] <=> H+ [cytosol] + Thymidine [cytosol]
   Genes: xapB

6. NMN transport via NMN glycohydrolase (periplasm) (NMNt7pp), EC 3.2.2.14
   H2O [cytosol] + NMN [periplasm] => H+ [cytosol] + Nicotinamide [cytosol] + Alpha-D-Ribose 5-phosphate [cytosol]

7. 2-oxoglutarate reversible transport via symport (periplasm) (AKGt2rpp)
   2-Oxoglutarate [periplasm] + H+ [periplasm] <=> 2-Oxoglutarate [cytosol] + H+ [cytosol]
   Genes: kgtP

8. D-xylose transport in via proton symport (periplasm) (XYLt2pp)
   H+ [periplasm] + D-Xylose [periplasm] => H+ [cytosol] + D-Xylose [cytosol]
   Genes: xylE

9. Thiamine transport via ABC system (periplasm) (THMabcpp)
   ATP [cytosol] + H2O [cytosol] + Thiamin [periplasm] => ADP [cytosol] + H+ [cytosol] + Phosphate [cytosol] + Thiamin [cytosol]
   Genes: thiQ and thiB and thiP

10. Trehalose transport via PEP:Pyr PTS (periplasm) (TREptspp), EC 2.7.1.69
   Phosphoenolpyruvate [cytosol] + Trehalose [periplasm] => Pyruvate [cytosol] + Alpha,alpha'-Trehalose 6-phosphate [cytosol]
   Genes: crr and treB and ptsI and ptsH

11. Xanthine reversible transport (periplasm) (XANtpp)
   Xanthine [periplasm] <=> Xanthine [cytosol]

12. Uridine transport in via proton symport (periplasm) (URIt2pp_copy1)
   H+ [periplasm] + Uridine [periplasm] => H+ [cytosol] + Uridine [cytosol]
   Genes: nupG or nupC

13. Uridine transport in via proton symport (periplasm) (URIt2pp_copy2)
   H+ [periplasm] + Uridine [periplasm] <=> H+ [cytosol] + Uridine [cytosol]
   Genes: xapB

14. Xanthosine transport via proton symport (periplasm) (XTSNt2rpp)
   H+ [periplasm] + Xanthosine [periplasm] <=> H+ [cytosol] + Xanthosine [cytosol]
   Genes: xapB

15. D-xylose transport via ABC system (periplasm) (XYLabcpp)
   ATP [cytosol] + H2O [cytosol] + D-Xylose [periplasm] => ADP [cytosol] + H+ [cytosol] + Phosphate [cytosol] + D-Xylose [cytosol]
   Genes: xylH and xylF and xylG

16. L-xylulose transport in via proton symport (periplasm) (XYLUt2pp)
   H+ [periplasm] + L-Xylulose [periplasm] => H+ [cytosol] + L-Xylulose [cytosol]
   Genes: yiaM and yiaN and yiaO

17. Cob(1)alamin transport via ABC system (periplasm) (CBL1abcpp), EC 3.6.3.33
   ATP [cytosol] + Cob(I)alamin [periplasm] + H2O [cytosol] => ADP [cytosol] + Cob(I)alamin [cytosol] + H+ [cytosol] + Phosphate [cytosol]
   Genes: btuD and btuF and btuC

18. Acetoacetate transport via proton symport  (periplasm) (ACACt2pp)
   Acetoacetate [periplasm] + H+ [periplasm] <=> Acetoacetate [cytosol] + H+ [cytosol]
   Genes: atoE

19. N-Acetyl-D-glucosamine transport via PEP:Pyr PTS  (periplasm) (ACGAptspp)
   N-Acetyl-D-glucosamine [periplasm] + Phosphoenolpyruvate [cytosol] => N-Acetyl-D-glucosamine 6-phosphate [cytosol] + Pyruvate [cytosol]
   Genes: (ptsI and crr and ptsH and ptsG) or (ptsH and ptsI and nagE)

20. N-acetyl-D-mannosamine transport via PTS  (periplasm) (ACMANAptspp)
   N-Acetyl-D-mannosamine [periplasm] + Phosphoenolpyruvate [cytosol] => N-Acetyl-D-mannosamine 6-phosphate [cytosol] + Pyruvate [cytosol]
   Genes: ptsH and manY and ptsI and manX and manZ

21. N-acetylneuraminate proton symport (periplasm) (ACNAMt2pp)
   N-Acetylneuraminate [periplasm] + H+ [periplasm] => N-Acetylneuraminate [cytosol] + H+ [cytosol]
   Genes: nanT

22. M-diaminopimelic acid ABC transport (periplasm) (DAPabcpp)
   Meso-2,6-Diaminoheptanedioate [periplasm] + ATP [cytosol] + H2O [cytosol] => Meso-2,6-Diaminoheptanedioate [cytosol] + ADP [cytosol] + H+ [cytosol] + Phosphate [cytosol]

23. Na+/Acetate symport (periplasm) (ACt4pp)
   Acetate [periplasm] + Sodium [periplasm] => Acetate [cytosol] + Sodium [cytosol]
   Genes: actP

24. Acetate reversible transport via proton symport (periplasm) (ACt2rpp)
   Acetate [periplasm] + H+ [periplasm] <=> Acetate [cytosol] + H+ [cytosol]
   Genes: satP

25. Adenine transport via proton symport (reversible) (periplasm) (ADEt2rpp)
   Adenine [periplasm] + H+ [periplasm] <=> Adenine [cytosol] + H+ [cytosol]
   Genes: xanP or adeP or adeQ

26. CO2 transporter via diffusion (periplasm) (CO2tpp)
   CO2 [periplasm] <=> CO2 [cytosol]
   Genes: none (spontaneous)

27. Dihydroxyacetone transport via facilitated diffusion (periplasm) (DHAtpp)
   Dihydroxyacetone [periplasm] <=> Dihydroxyacetone [cytosol]

28. Adenosine transport in via proton symport (periplasm) (ADNt2pp_copy1)
   Adenosine [periplasm] + H+ [periplasm] => Adenosine [cytosol] + H+ [cytosol]
   Genes: nupG or nupC

29. Adenosine transport in via proton symport (periplasm) (ADNt2pp_copy2)
   Adenosine [periplasm] + H+ [periplasm] <=> Adenosine [cytosol] + H+ [cytosol]
   Genes: xapB

30. D-allose transport via ABC system (periplasm) (ALLabcpp)
   D-Allose [periplasm] + ATP [cytosol] + H2O [cytosol] => ADP [cytosol] + D-Allose [cytosol] + H+ [cytosol] + Phosphate [cytosol]
   Genes: alsA and alsB and alsC

31. Allantoin transport in via proton symport (periplasm) (ALLTNt2rpp)
   Allantoin [periplasm] + H+ [periplasm] <=> Allantoin [cytosol] + H+ [cytosol]
   Genes: ybbW

32. L-ascorbate transport via PEP:Pyr PTS (periplasm) (ASCBptspp)
   L-Ascorbate [periplasm] + Phosphoenolpyruvate [cytosol] => L-ascorbate-6-phosphate [cytosol] + Pyruvate [cytosol]
   Genes: ulaC and ulaA and ptsH and ptsI and ulaB

33. L-asparagine reversible transport via proton symport (periplasm) (ASNt2rpp)
   L-Asparagine [periplasm] + H+ [periplasm] <=> L-Asparagine [cytosol] + H+ [cytosol]
   Genes: ansP

34. L-aspartate transport via ABC system (periplasm) (ASPabcpp), EC 3.6.3.21
   L-Aspartate [periplasm] + ATP [cytosol] + H2O [cytosol] => ADP [cytosol] + L-Aspartate [cytosol] + H+ [cytosol] + Phosphate [cytosol]
   Genes: gltJ and gltL and gltI and gltK

35. Succinate:aspartate antiporter (periplasm) (SUCASPtpp)
   L-Aspartate [periplasm] + Succinate [cytosol] <=> L-Aspartate [cytosol] + Succinate [periplasm]
   Genes: dcuA or dcuB or dcuC

36. L-aspartate uptake via facillitated diffusion (ASPtpp)
   L-Aspartate [periplasm] <=> L-Aspartate [cytosol]
   Genes: dauA

37. Succinate transport via proton symport (2 H) (periplasm) (SUCCt2_2pp)
   2 H+ [periplasm] + Succinate [periplasm] => 2 H+ [cytosol] + Succinate [cytosol]
   Genes: dctA or satP

38. Succinate:fumarate antiporter (periplasm) (SUCFUMtpp)
   Fumarate [periplasm] + Succinate [cytosol] <=> Fumarate [cytosol] + Succinate [periplasm]
   Genes: dcuB or dcuC or dcuA

39. Fumarate transport via diffusion in (periplasm) (FUMt1pp)
   Fumarate [periplasm] <=> Fumarate [cytosol]
   Genes: dauA

40. Tartrate/succinate antiporter (periplasm) (TARTRt7pp)
   Succinate [cytosol] + L-tartrate [periplasm] <=> Succinate [periplasm] + L-tartrate [cytosol]
   Genes: ttdT

41. Succintate transport via proton symport (3 H) (periplasm) (SUCCt2_3pp)
   3 H+ [periplasm] + Succinate [periplasm] => 3 H+ [cytosol] + Succinate [cytosol]
   Genes: dcuB or dcuA

42. Citrate transport via succinate antiport (periplasm) (CITt7pp)
   Citrate [periplasm] + Succinate [cytosol] => Citrate [cytosol] + Succinate [periplasm]
   Genes: citT

43. Citrate transport out via proton antiport (periplasm) (CITt3pp)
   Citrate [cytosol] + H+ [periplasm] => Citrate [periplasm] + H+ [cytosol]

44. Succinate:malate antiporter (periplasm) (SUCMALtpp)
   L-Malate [periplasm] + Succinate [cytosol] <=> L-Malate [cytosol] + Succinate [periplasm]
   Genes: dcuA or dcuB or dcuC

45. L-malate transport out via proton antiport (periplasm) (MALt3pp)
   H+ [periplasm] + L-Malate [cytosol] => H+ [cytosol] + L-Malate [periplasm]

46. Malate transport via proton symport (2 H) (periplasm) (MALt2_2pp)
   2 H+ [periplasm] + L-Malate [periplasm] => 2 H+ [cytosol] + L-Malate [cytosol]
   Genes: dctA

47. Malate transport via proton symport (3 H) (periplasm) (MALt2_3pp)
   3 H+ [periplasm] + L-Malate [periplasm] => 3 H+ [cytosol] + L-Malate [cytosol]
   Genes: dcuB or dcuA

48. Succinate:D-tartrate antiporter (periplasm) (SUCTARTtpp)
   Succinate [cytosol] + D-tartrate [periplasm] <=> Succinate [periplasm] + D-tartrate [cytosol]
   Genes: dcuB

49. Succinate transport via diffusion in (periplasm) (SUCCt1pp)
   Succinate [periplasm] <=> Succinate [cytosol]
   Genes: dauA

50. L-aspartate transport in via proton symport (periplasm) (ASPt2pp)
   L-Aspartate [periplasm] + H+ [periplasm] => L-Aspartate [cytosol] + H+ [cytosol]
   Genes: gltP

51. Guanine transport via diffusion (periplasm) (GUAtpp)
   Guanine [periplasm] <=> Guanine [cytosol]
   Genes: ghxQ or ghxP

52. Aspartate transport via proton symport (2 H) (periplasm) (ASPt2_2pp)
   L-Aspartate [periplasm] + 2 H+ [periplasm] => L-Aspartate [cytosol] + 2 H+ [cytosol]
   Genes: dctA

53. Hypoxanthine transport (periplasm) (HYXNtpp)
   Hypoxanthine [periplasm] <=> Hypoxanthine [cytosol]
   Genes: ghxP or ghxQ

54. Nicotinic acid uptake (periplasm) (NACtpp)
   Nicotinate [periplasm] => Nicotinate [cytosol]

55. L-asparate transport via proton symport (3 H) (periplasm) (ASPt2_3pp)
   L-Aspartate [periplasm] + 3 H+ [periplasm] => L-Aspartate [cytosol] + 3 H+ [cytosol]
   Genes: dcuA or dcuB

56. Carnitine/butyrobetaine antiporter (periplasm) (CRNt7pp)
   L-Carnitine [periplasm] + Gamma-butyrobetaine [cytosol] => L-Carnitine [cytosol] + Gamma-butyrobetaine [periplasm]
   Genes: caiT

57. L-carnitine outward transport (H+ antiport) (CRNt2rpp)
   L-Carnitine [periplasm] + H+ [periplasm] <=> L-Carnitine [cytosol] + H+ [cytosol]
   Genes: proP

58. Deoxyguanosine transport in via proton symport (periplasm) (DGSNt2pp)
   Deoxyguanosine [periplasm] + H+ [periplasm] => Deoxyguanosine [cytosol] + H+ [cytosol]
   Genes: nupG

59. Deoxyinosine transport in via proton symport (periplasm) (DINSt2pp)
   Deoxyinosine [periplasm] + H+ [periplasm] => Deoxyinosine [cytosol] + H+ [cytosol]
   Genes: nupG

60. Deoxyuridine transport in via proton symport (periplasm) (DURIt2pp)
   Deoxyuridine [periplasm] + H+ [periplasm] => Deoxyuridine [cytosol] + H+ [cytosol]
   Genes: nupC or nupG

61. D-fructose transport via PEP:Pyr PTS (periplasm) (FRUptspp)
   D-Fructose [periplasm] + Phosphoenolpyruvate [cytosol] => D-Fructose 1-phosphate [cytosol] + Pyruvate [cytosol]
   Genes: ptsH and fruA and fruB and ptsI

62. L-fucose transport via proton symport (periplasm) (FUCtpp)
   L-Fucose [periplasm] + H+ [periplasm] <=> L-Fucose [cytosol] + H+ [cytosol]
   Genes: fucP

63. D-galactarte transport via proton symport, reversible (periplasm) (GALCTt2rpp)
   D-Galactarate [periplasm] + H+ [periplasm] <=> D-Galactarate [cytosol] + H+ [cytosol]
   Genes: gudP or garP

64. D-galactose transport in via proton symport (periplasm) (GALt2pp)
   D-Galactose [periplasm] + H+ [periplasm] => D-Galactose [cytosol] + H+ [cytosol]
   Genes: galP

65. Fumarate transport via proton symport (2 H) (periplasm) (FUMt2_2pp)
   Fumarate [periplasm] + 2 H+ [periplasm] => Fumarate [cytosol] + 2 H+ [cytosol]
   Genes: dctA

66. Fumarate transport via proton symport (3 H) (periplasm) (FUMt2_3pp)
   Fumarate [periplasm] + 3 H+ [periplasm] => Fumarate [cytosol] + 3 H+ [cytosol]
   Genes: dcuA or dcuB or dcuC

67. Cytosine transport in via proton symport (periplasm) (CSNt2pp)
   Cytosine [periplasm] + H+ [periplasm] => Cytosine [cytosol] + H+ [cytosol]
   Genes: codB

68. Cyanate transport via proton symport (periplasm) (CYNTt2pp)
   Cyanate [periplasm] + H+ [periplasm] => Cyanate [cytosol] + H+ [cytosol]
   Genes: cynX

69. D-sorbitol transport via PEP:Pyr PTS (periplasm) (SBTptspp)
   Phosphoenolpyruvate [cytosol] + D-Sorbitol [periplasm] => Pyruvate [cytosol] + D-Sorbitol 6-phosphate [cytosol]
   Genes: ptsI and srlB and srlE and srlA and ptsH

70. Cytidine transport in via proton symport (periplasm) (CYTDt2pp_copy1)
   Cytidine [periplasm] + H+ [periplasm] => Cytidine [cytosol] + H+ [cytosol]
   Genes: nupC or nupG

71. Cytidine transport in via proton symport (periplasm) (CYTDt2pp_copy2)
   Cytidine [periplasm] + H+ [periplasm] <=> Cytidine [cytosol] + H+ [cytosol]
   Genes: xapB

72. Deoxyadenosine transport in via proton symport (periplasm) (DADNt2pp)
   Deoxyadenosine [periplasm] + H+ [periplasm] => Deoxyadenosine [cytosol] + H+ [cytosol]
   Genes: nupC or nupG

73. Deoxycytidine transport in via proton symport (periplasm) (DCYTt2pp)
   Deoxycytidine [periplasm] + H+ [periplasm] => Deoxycytidine [cytosol] + H+ [cytosol]
   Genes: nupC or nupG

74. Acetaldehyde reversible transport (periplasm) (ACALDtpp)
   Acetaldehyde [periplasm] <=> Acetaldehyde [cytosol]
   Genes: none (spontaneous)

75. 2-dehydro-3-deoxy-D-gluconate transport via proton symport, reversible (periplasm) (DDGLCNt2rpp)
   2-Dehydro-3-deoxy-D-gluconate [periplasm] + H+ [periplasm] <=> 2-Dehydro-3-deoxy-D-gluconate [cytosol] + H+ [cytosol]
   Genes: kdgT

76. Butanesulfonate transport via ABC system (periplasm) (BUTSO3abcpp)
   ATP [cytosol] + Butanesulfonate [periplasm] + H2O [cytosol] => ADP [cytosol] + Butanesulfonate [cytosol] + H+ [cytosol] + Phosphate [cytosol]
   Genes: (ssuC and ssuB and ssuA) or (tauB and tauA and tauC)

77. Ethanesulfonate transport via ABC system (periplasm) (ETHSO3abcpp)
   ATP [cytosol] + Ethanesulfonate [periplasm] + H2O [cytosol] => ADP [cytosol] + Ethanesulfonate [cytosol] + H+ [cytosol] + Phosphate [cytosol]
   Genes: ssuC and ssuB and ssuA

78. Butyrate transport via proton symport, reversible (periplasm) (BUTt2rpp)
   Butyrate (n-C4:0) [periplasm] + H+ [periplasm] <=> Butyrate (n-C4:0) [cytosol] + H+ [cytosol]
   Genes: atoE

79. Enterochelin transport (secretion) (FEENTERtpp)
   Enterochelin [cytosol] + H+ [periplasm] => Enterochelin [periplasm] + H+ [cytosol]
   Genes: entS

80. Putrescine transport in via proton symport (PTRCt2pp)
   H+ [periplasm] + Putrescine [periplasm] => H+ [cytosol] + Putrescine [cytosol]
   Genes: potE or puuP or plaP

81. Putrescine/ornithine antiporter (periplasm) (PTRCORNt7pp)
   Ornithine [cytosol] + Putrescine [periplasm] <=> Ornithine [periplasm] + Putrescine [cytosol]
   Genes: potE

82. Ornithine transport via ABC system (periplasm) (ORNabcpp), EC 3.6.3.21
   ATP [cytosol] + H2O [cytosol] + Ornithine [periplasm] => ADP [cytosol] + H+ [cytosol] + Ornithine [cytosol] + Phosphate [cytosol]
   Genes: hisM and hisQ and hisP and argT

83. Arginine/ornithine antiporter (periplasm) (ARGORNt7pp)
   L-Arginine [periplasm] + Ornithine [cytosol] <=> L-Arginine [cytosol] + Ornithine [periplasm]
   Genes: ydgI

84. Arginine/agmatine antiport (periplasm) (ARGAGMt7pp)
   Agmatine [cytosol] + L-Arginine [periplasm] <=> Agmatine [periplasm] + L-Arginine [cytosol]
   Genes: adiC

85. L-arginine transport out via proton antiport (cytoplasm to periplasm) (ARGt3pp)
   L-Arginine [cytosol] + H+ [periplasm] => L-Arginine [periplasm] + H+ [cytosol]
   Genes: argO

86. L-arginine transport via ABC system (periplasm) (ARGabcpp), EC 3.6.3.21
   L-Arginine [periplasm] + ATP [cytosol] + H2O [cytosol] => ADP [cytosol] + L-Arginine [cytosol] + H+ [cytosol] + Phosphate [cytosol]
   Genes: (hisQ and hisP and argT and hisM) or (artP and artJ and artI and artQ and artM)

87. Sulfoacetate transport via ABC system (periplasm) (SULFACabcpp)
   ATP [cytosol] + H2O [cytosol] + Sulfoacetate [periplasm] => ADP [cytosol] + H+ [cytosol] + Phosphate [cytosol] + Sulfoacetate [cytosol]
   Genes: ssuC and ssuB and ssuA

88. Protoheme transport via ABC system (periplasm) (PHEMEabcpp), EC 3.6.3.41
   ATP [cytosol] + H2O [cytosol] + Protoheme [cytosol] => ADP [cytosol] + H+ [cytosol] + Protoheme [periplasm] + Phosphate [cytosol]
   Genes: ccmD and ccmC and ccmE and ccmB and ccmA

89. L-methionine S-oxide transport via ABC system (periplasm) (METSOX1abcpp)
   ATP [cytosol] + H2O [cytosol] + L-Methionine Sulfoxide [periplasm] => ADP [cytosol] + H+ [cytosol] + L-Methionine Sulfoxide [cytosol] + Phosphate [cytosol]

90. Cronobetaine outward transport (H+ antiport) (CTBTt2rpp)
   Crotonobetaine [periplasm] + H+ [periplasm] <=> Crotonobetaine [cytosol] + H+ [cytosol]
   Genes: proP

91. Phenylacetaldehyde reversible transport via proton symport (periplasm) (PACALDt2rpp)
   H+ [periplasm] + Phenylacetaldehyde [periplasm] <=> H+ [cytosol] + Phenylacetaldehyde [cytosol]

92. Lipoate transport via proton symport (periplasm) (LIPOt2pp)
   H+ [periplasm] + Lipoate [periplasm] => H+ [cytosol] + Lipoate [cytosol]

93. Isethionate transport via ABC system (periplasm) (ISETACabcpp)
   ATP [cytosol] + H2O [cytosol] + Isethionic acid [periplasm] => ADP [cytosol] + H+ [cytosol] + Isethionic acid [cytosol] + Phosphate [cytosol]
   Genes: (tauA and tauB and tauC) or (ssuB and ssuC and ssuA)

94. Na+/myo-inositol symporter (periplasm) (INOSTt4pp)
   Myo-Inositol [periplasm] + Sodium [periplasm] => Myo-Inositol [cytosol] + Sodium [cytosol]
   Genes: yidK

95. L-methionine R-oxide transport via ABC system (periplasm) (METSOX2abcpp)
   ATP [cytosol] + H2O [cytosol] + L-methionine-R-sulfoxide [periplasm] => ADP [cytosol] + H+ [cytosol] + L-methionine-R-sulfoxide [cytosol] + Phosphate [cytosol]

96. Methanesulfonate transport via ABC system (periplasm) (MSO3abcpp)
   ATP [cytosol] + H2O [cytosol] + Methanesulfonate [periplasm] => ADP [cytosol] + H+ [cytosol] + Methanesulfonate [cytosol] + Phosphate [cytosol]
   Genes: ssuB and ssuA and ssuC

97. Formaldehyde transport via diffusion (periplasm) (FALDtpp)
   Formaldehyde [periplasm] <=> Formaldehyde [cytosol]
   Genes: none (spontaneous)

98. Shikimate transport in via proton symport (periplasm) (SKMt2pp)
   H+ [periplasm] + Shikimate [periplasm] => H+ [cytosol] + Shikimate [cytosol]
   Genes: shiA

99. L-lactate reversible transport via proton symport (periplasm) (L_LACt2rpp)
   H+ [periplasm] + L-Lactate [periplasm] <=> H+ [cytosol] + L-Lactate [cytosol]
   Genes: lldP or glcA

100. Maltose transport via ABC system (periplasm) (MALTabcpp), EC 3.6.3.19
   ATP [cytosol] + H2O [cytosol] + Maltose [periplasm] => ADP [cytosol] + H+ [cytosol] + Maltose [cytosol] + Phosphate [cytosol]
   Genes: malF and malK and malG and malE

101. Maltohexaose transport via ABC system (periplasm) (MALTHXabcpp)
   ATP [cytosol] + H2O [cytosol] + Maltohexaose [periplasm] => ADP [cytosol] + H+ [cytosol] + Maltohexaose [cytosol] + Phosphate [cytosol]
   Genes: malE and malG and malF and malK

102. Maltopentaose transport via ABC system (periplasm) (MALTPTabcpp)
   ATP [cytosol] + H2O [cytosol] + Maltopentaose [periplasm] => ADP [cytosol] + H+ [cytosol] + Maltopentaose [cytosol] + Phosphate [cytosol]
   Genes: malK and malG and malF and malE

103. Maltotriose transport via ABC system (periplasm) (MALTTRabcpp), EC 3.6.3
   ATP [cytosol] + H2O [cytosol] + Maltotriose [periplasm] => ADP [cytosol] + H+ [cytosol] + Maltotriose [cytosol] + Phosphate [cytosol]
   Genes: malE and malK and malF and malG

104. Maltotetraose transport via ABC system (periplasm) (MALTTTRabcpp), EC 3.6.3
   ATP [cytosol] + H2O [cytosol] + Maltotetraose [periplasm] => ADP [cytosol] + H+ [cytosol] + Maltotetraose [cytosol] + Phosphate [cytosol]
   Genes: malF and malG and malE and malK

105. Mannose-6-phosphate transport via phosphate antiport (periplasm) (MAN6Pt6_2pp)
   D-Mannose 6-phosphate [periplasm] + 2 Phosphate [cytosol] => D-Mannose 6-phosphate [cytosol] + 2 Phosphate [periplasm]
   Genes: uhpT

106. Coprogen transport via ABC system (periplasm) (CPGNabcpp)
   ATP [cytosol] + Coprogen [periplasm] + H2O [cytosol] => ADP [cytosol] + Coprogen [cytosol] + H+ [cytosol] + Phosphate [cytosol]
   Genes: fhuC and fhuB and fhuD

107. 2-O-alpha-mannosyl-D-glycerate transport via PEP:Pyr PTS (periplasm) (MANGLYCptspp)
   2(alpha-D-Mannosyl)-D-glycerate [periplasm] + Phosphoenolpyruvate [cytosol] => 2(alpha-D-Mannosyl-6-phosphate)-D-glycerate [cytosol] + Pyruvate [cytosol]
   Genes: ptsH and mngA and ptsI

108. Cobinamide transport via ABC system (uptake, periplasm) (CBIuabcpp), EC 3.6.3.33
   ATP [cytosol] + Cobinamide [periplasm] + H2O [cytosol] => ADP [cytosol] + Cobinamide [cytosol] + H+ [cytosol] + Phosphate [cytosol]
   Genes: btuC and btuF and btuD

109. L-rhamnose transport via proton symport (periplasm) (RMNtpp)
   H+ [periplasm] + L-Rhamnose [periplasm] => H+ [cytosol] + L-Rhamnose [cytosol]
   Genes: rhaT

110. Mannitol transport via PEP:Pyr PTS (periplasm) (MNLptspp)
   D-Mannitol [periplasm] + Phosphoenolpyruvate [cytosol] => D-Mannitol 1-phosphate [cytosol] + Pyruvate [cytosol]
   Genes: (ptsH and mtlA and ptsI) or (ptsH and cmtB and cmtA and ptsI) or (ptsH and srlB and srlA and srlE and ptsI)

111. NMN permease (periplasm) (NMNPtpp)
   NMN [periplasm] => NMN [cytosol]
   Genes: pnuC

112. Pantothenate sodium symporter (periplasm) (PNTOt4pp)
   Sodium [periplasm] + (R)-Pantothenate [periplasm] => Sodium [cytosol] + (R)-Pantothenate [cytosol]
   Genes: panF

113. D-methionine transport via ABC system (periplasm) (METDabcpp)
   ATP [cytosol] + H2O [cytosol] + D-Methionine [periplasm] => ADP [cytosol] + H+ [cytosol] + D-Methionine [cytosol] + Phosphate [cytosol]
   Genes: metI and metN and metQ

114. L-idonate transport via proton symport, reversible (periplasm) (IDONt2rpp), EC 3.6.3
   H+ [periplasm] + L-Idonate [periplasm] <=> H+ [cytosol] + L-Idonate [cytosol]
   Genes: idnT

115. L-proline transport via ABC system (periplasm) (PROabcpp)
   ATP [cytosol] + H2O [cytosol] + L-Proline [periplasm] => ADP [cytosol] + H+ [cytosol] + Phosphate [cytosol] + L-Proline [cytosol]
   Genes: proV and proW and proX

116. L-proline reversible transport via proton symport (periplasm) (PROt2rpp)
   H+ [periplasm] + L-Proline [periplasm] <=> H+ [cytosol] + L-Proline [cytosol]
   Genes: proP or proY

117. Na+/Proline-L symporter (periplasm) (PROt4pp)
   Sodium [periplasm] + L-Proline [periplasm] => Sodium [cytosol] + L-Proline [cytosol]
   Genes: putP

118. Putrescine transport via ABC system (periplasm) (PTRCabcpp), EC 3.6.3.31
   ATP [cytosol] + H2O [cytosol] + Putrescine [periplasm] => ADP [cytosol] + H+ [cytosol] + Phosphate [cytosol] + Putrescine [cytosol]
   Genes: (potF and potG and potI and potH) or (ydcS and ydcU and ydcT and ydcV) or (potB and potA and potC and potD)

119. L-Lyxose transport via proton symport (periplasm) (LYXt2pp)
   H+ [periplasm] + L-Lyxose [periplasm] => H+ [cytosol] + L-Lyxose [cytosol]
   Genes: rhaT

120. Adenosylcobalamin transport via ABC system (periplasm) (ADOCBLabcpp)
   Adenosylcobalamin [periplasm] + ATP [cytosol] + H2O [cytosol] => Adenosylcobalamin [cytosol] + ADP [cytosol] + H+ [cytosol] + Phosphate [cytosol]
   Genes: btuD and btuF and btuC

121. L-carnitine transport via ABC system (periplasm) (CRNabcpp)
   ATP [cytosol] + L-Carnitine [periplasm] + H2O [cytosol] => ADP [cytosol] + L-Carnitine [cytosol] + H+ [cytosol] + Phosphate [cytosol]
   Genes: proX and proV and proW

122. Crotonobetaine transport via ABC system (periplasm) (CTBTabcpp)
   ATP [cytosol] + Crotonobetaine [periplasm] + H2O [cytosol] => ADP [cytosol] + Crotonobetaine [cytosol] + H+ [cytosol] + Phosphate [cytosol]
   Genes: proW and proV and proX

123. D-fructuronate transport via proton symport, reversible (periplasm) (FRUURt2rpp)
   D-Fructuronate [periplasm] + H+ [periplasm] <=> D-Fructuronate [cytosol] + H+ [cytosol]
   Genes: gntP

124. D-ribose transport via ABC system (periplasm) (RIBabcpp), EC 3.6.3.17
   ATP [cytosol] + H2O [cytosol] + D-Ribose [periplasm] => ADP [cytosol] + H+ [cytosol] + Phosphate [cytosol] + D-Ribose [cytosol]
   Genes: (ytfT and ytfQ and ytfR and yjfF) or (rbsC and rbsB and rbsA and rbsD) or (alsB and alsC and alsA)

125. D-glycerate transport via proton symport, reversible (periplasm) (GLYCAt2rpp)
   (R)-Glycerate [periplasm] + H+ [periplasm] <=> (R)-Glycerate [cytosol] + H+ [cytosol]
   Genes: garP or gudP

126. Glycerol-3-phosphate : phosphate antiporter (periplasm) (GLYC3Pt6pp)
   Glycerol 3-phosphate [periplasm] + Phosphate [cytosol] => Glycerol 3-phosphate [cytosol] + Phosphate [periplasm]
   Genes: glpT

127. S-methylmethionine permease (periplasm) (MMETt2pp)
   H+ [periplasm] + S-Methyl-L-methionine [periplasm] => H+ [cytosol] + S-Methyl-L-methionine [cytosol]
   Genes: mmuP

128. Glycolate transport via sodium symport (periplasm) (GLYCLTt4pp)
   Glycolate [periplasm] + Sodium [periplasm] => Glycolate [cytosol] + Sodium [cytosol]
   Genes: actP

129. Glycolate transport via proton symport, reversible (periplasm) (GLYCLTt2rpp)
   Glycolate [periplasm] + H+ [periplasm] <=> Glycolate [cytosol] + H+ [cytosol]
   Genes: lldP or glcA

130. Glycerol transport via channel (periplasm) (GLYCtpp)
   Glycerol [cytosol] <=> Glycerol [periplasm]
   Genes: glpF (can also be spontaneous)

131. H2O transport via diffusion (periplasm) (H2Otpp)
   H2O [periplasm] <=> H2O [cytosol]
   Genes: aqpZ (can also be spontaneous)

132. L-glutamine transport via ABC system (periplasm) (GLNabcpp), EC 3.6.3.21
   ATP [cytosol] + L-Glutamine [periplasm] + H2O [cytosol] => ADP [cytosol] + L-Glutamine [cytosol] + H+ [cytosol] + Phosphate [cytosol]
   Genes: glnH and glnQ and glnP

133. L-glutamate transport via ABC system (periplasm) (GLUabcpp), EC 3.6.3.21
   ATP [cytosol] + L-Glutamate [periplasm] + H2O [cytosol] => ADP [cytosol] + L-Glutamate [cytosol] + H+ [cytosol] + Phosphate [cytosol]
   Genes: gltK and gltI and gltJ and gltL

134. 4-aminobutyrate/glutamate antiport (periplasm) (GLUABUTt7pp)
   4-Aminobutanoate [cytosol] + L-Glutamate [periplasm] <=> 4-Aminobutanoate [periplasm] + L-Glutamate [cytosol]
   Genes: gadC

135. 4-aminobutyrate transport in via proton symport (periplasm) (ABUTt2pp)
   4-Aminobutanoate [periplasm] + H+ [periplasm] => 4-Aminobutanoate [cytosol] + H+ [cytosol]
   Genes: gabP

136. L-glutamate transport via proton symport, reversible (periplasm) (GLUt2rpp)
   L-Glutamate [periplasm] + H+ [periplasm] <=> L-Glutamate [cytosol] + H+ [cytosol]
   Genes: gltP

137. 3-hydroxycinnamic acid transport via proton symport, reversible (periplasm) (HCINNMt2rpp)
   3-hydroxycinnamic acid [periplasm] + H+ [periplasm] <=> 3-hydroxycinnamic acid [cytosol] + H+ [cytosol]
   Genes: mhpT

138. L-histidine transport via ABC system (periplasm) (HISabcpp), EC 3.6.3.21
   ATP [cytosol] + H2O [cytosol] + L-Histidine [periplasm] => ADP [cytosol] + H+ [cytosol] + L-Histidine [cytosol] + Phosphate [cytosol]
   Genes: hisM and hisP and hisQ and hisJ

139. L-histidine reversible transport via proton symport (periplasm) (HISt2rpp)
   H+ [periplasm] + L-Histidine [periplasm] <=> H+ [cytosol] + L-Histidine [cytosol]
   Genes: aroP

140. Na+/glutamate symport (periplasm) (GLUt4pp)
   L-Glutamate [periplasm] + Sodium [periplasm] => L-Glutamate [cytosol] + Sodium [cytosol]
   Genes: gltS

141. Glyceraldehyde facilitated diffusion (periplasm) (GLYALDtpp)
   D-Glyceraldehyde [periplasm] <=> D-Glyceraldehyde [cytosol]
   Genes: glpF

142. 1,4-alpha-D-glucan transport via ABC system (periplasm) (14GLUCANabcpp)
   1,4-alpha-D-glucan [periplasm] + ATP [cytosol] + H2O [cytosol] => 1,4-alpha-D-glucan [cytosol] + ADP [cytosol] + H+ [cytosol] + Phosphate [cytosol]
   Genes: malG and malE and malK and malF

143. Galactitol transport via PEP:Pyr PTS (periplasm) (GALTptspp)
   Galactitol [periplasm] + Phosphoenolpyruvate [cytosol] => Galactitol 1-phosphate [cytosol] + Pyruvate [cytosol]
   Genes: gatC and ptsH and gatA and gatB and ptsI

144. D-galacturonate transport via proton symport, reversible (periplasm) (GALURt2rpp)
   D-Galacturonate [periplasm] + H+ [periplasm] <=> D-Galacturonate [cytosol] + H+ [cytosol]
   Genes: exuT

145. D-gluconate transport via proton symport, reversible (periplasm) (GLCNt2rpp)
   D-Gluconate [periplasm] + H+ [periplasm] <=> D-Gluconate [cytosol] + H+ [cytosol]
   Genes: gntP or gntU or gntT or idnT

146. D-glucose transport via PEP:Pyr PTS (periplasm) (GLCptspp)
   D-Glucose [periplasm] + Phosphoenolpyruvate [cytosol] => D-Glucose 6-phosphate [cytosol] + Pyruvate [cytosol]
   Genes: (malX and ptsH and crr and ptsI) or (ptsG and ptsI and ptsH and crr) or (manZ and ptsH and manY and manX and ptsI)

147. D-glucarate transport via proton symport, reversible (periplasm) (GLCRt2rpp)
   D-Glucarate [periplasm] + H+ [periplasm] <=> D-Glucarate [cytosol] + H+ [cytosol]
   Genes: garP or gudP

148. D-glucose transport in via proton symport (periplasm) (GLCt2pp)
   D-Glucose [periplasm] + H+ [periplasm] => D-Glucose [cytosol] + H+ [cytosol]
   Genes: galP

149. Urea transport via facilitate diffusion (periplasm) (UREAtpp)
   Urea [periplasm] <=> Urea [cytosol]
   Genes: glpF

150. Xanthine transport in via proton symport (periplasm) (XANt2pp)
   H+ [periplasm] + Xanthine [periplasm] => H+ [cytosol] + Xanthine [cytosol]
   Genes: xanQ or xanP or uacT

151. Sn-Glycerol 3-phosphate transport via ABC system (periplasm) (GLYC3Pabcpp), EC 3.6.3.20
   ATP [cytosol] + Glycerol 3-phosphate [periplasm] + H2O [cytosol] => ADP [cytosol] + Glycerol 3-phosphate [cytosol] + H+ [cytosol] + Phosphate [cytosol]
   Genes: ugpA and ugpE and ugpB and ugpC

152. 3-phenylpropionate transport via proton symport, reversible (periplasm) (PPPNt2rpp)
   H+ [periplasm] + Phenylpropanoate [periplasm] <=> H+ [cytosol] + Phenylpropanoate [cytosol]
   Genes: hcaT

153. D-glucuronate transport via proton symport, reversible (periplasm) (GLCURt2rpp)
   D-Glucuronate [periplasm] + H+ [periplasm] <=> D-Glucuronate [cytosol] + H+ [cytosol]
   Genes: kdgT or exuT

154. N-acetylmuramate transport via PEP:Pyr PTS (periplasm) (ACMUMptspp)
   N-Acetylmuramate [periplasm] + Phosphoenolpyruvate [cytosol] => N-acetylmuramate 6-phosphate [cytosol] + Pyruvate [cytosol]
   Genes: crr and ptsI and ptsH and murP

155. D-galactose transport via ABC system (periplasm) (GALabcpp), EC 3.6.3.17
   ATP [cytosol] + D-Galactose [periplasm] + H2O [cytosol] => ADP [cytosol] + D-Galactose [cytosol] + H+ [cytosol] + Phosphate [cytosol]
   Genes: (mglC and mglA and mglB) or (ytfQ and ytfT and ytfR and yjfF)

156. Guanine transport in via proton symport (periplasm) (GUAt2pp)
   Guanine [periplasm] + H+ [periplasm] => Guanine [cytosol] + H+ [cytosol]
   Genes: xanP

157. 3-(3-hydroxyphenyl)propionate transport via proton symport, reversible (periplasm) (HPPPNt2rpp)
   3-(3-hydroxy-phenyl)propionate [periplasm] + H+ [periplasm] <=> 3-(3-hydroxy-phenyl)propionate [cytosol] + H+ [cytosol]
   Genes: mhpT

158. Aerobactin transport via ABC system (periplasm) (ARBTNabcpp)
   Aerobactin [periplasm] + ATP [cytosol] + H2O [cytosol] => ADP [cytosol] + Aerobactin [cytosol] + H+ [cytosol] + Phosphate [cytosol]
   Genes: fhuC and fhuB and fhuD

159. Arsenite efflux via ATP hydrolysis (periplasm) (ASO3t8pp), EC 3.6.3.16
   Arsenite [cytosol] + ATP [cytosol] + H2O [cytosol] => ADP [cytosol] + Arsenite [periplasm] + H+ [cytosol] + Phosphate [cytosol]
   Genes: arsB

160. H2s transport (periplasm) (H2St1pp)
   Hydrogen sulfide [cytosol] => Hydrogen sulfide [periplasm]
   Genes: none (spontaneous)

161. Cellobiose transport via PEPPyr PTS (CELBpts)
   Cellobiose [extracellular space] + Phosphoenolpyruvate [cytosol] => 6-Phospho-beta-D-glucosyl-(1,4)-D-glucose [cytosol] + Pyruvate [cytosol]
   Genes: (ascF and ptsI and ptsH) or (ptsI and chbB and chbC and chbA and ptsH)

162. D-mannose transport via PEP:Pyr PTS (periplasm) (MANptspp)
   D-Mannose [periplasm] + Phosphoenolpyruvate [cytosol] => D-Mannose 6-phosphate [cytosol] + Pyruvate [cytosol]
   Genes: manZ and manY and manX and ptsI and ptsH

163. Maltose transport via PEP:Pyr PTS (periplasm) (MALTptspp)
   Maltose [periplasm] + Phosphoenolpyruvate [cytosol] => Maltose 6'-phosphate [cytosol] + Pyruvate [cytosol]
   Genes: malX and crr and ptsH and ptsI

164. D-cysteine uptake via ABC system (periplasm) (CYSDabcpp)
   ATP [cytosol] + D-Cysteine [periplasm] + H2O [cytosol] => ADP [cytosol] + D-Cysteine [cytosol] + H+ [cytosol] + Phosphate [cytosol]

165. D-glucose transport via ABC system (periplasm) (GLCabcpp), EC 3.6.3.17
   ATP [cytosol] + D-Glucose [periplasm] + H2O [cytosol] => ADP [cytosol] + D-Glucose [cytosol] + H+ [cytosol] + Phosphate [cytosol]
   Genes: mglA and mglC and mglB

166. L-homoserineserine efflux via proton symport (HOMt2pp)
   H+ [periplasm] + L-Homoserine [cytosol] => H+ [cytosol] + L-Homoserine [periplasm]
   Genes: rhtA or rhtB

167. O-Acetyl-L-serine export via facilitated transport (ACSERtpp)
   O-Acetyl-L-serine [cytosol] => O-Acetyl-L-serine [periplasm]
   Genes: eamB or eamA

168. 2-Acyl-sn-glycero-3-phosphoethanolamine (n-C12:0) transporter via facilitated diffusion (periplasm) (2AGPE120tipp)
   2-Acyl-sn-glycero-3-phosphoethanolamine (n-C12:0) [periplasm] => 2-Acyl-sn-glycero-3-phosphoethanolamine (n-C12:0) [cytosol]
   Genes: lplT

169. Sn-glycerol-3-phosphoglycerol transport via ABC system (periplasm) (G3PGabcpp)
   ATP [cytosol] + Glycerophosphoglycerol [periplasm] + H2O [cytosol] => ADP [cytosol] + Glycerophosphoglycerol [cytosol] + H+ [cytosol] + Phosphate [cytosol]
   Genes: ugpC and ugpE and ugpB and ugpA

170. Sn-glycerol-3-phosphoethanolamine transport via ABC system (periplasm) (G3PIabcpp)
   ATP [cytosol] + Sn-Glycero-3-phospho-1-inositol [periplasm] + H2O [cytosol] => ADP [cytosol] + Sn-Glycero-3-phospho-1-inositol [cytosol] + H+ [cytosol] + Phosphate [cytosol]
   Genes: ugpC and ugpE and ugpB and ugpA

171. Sn-glycerol-3-phosphoserine transport via ABC system (periplasm) (G3PSabcpp)
   ATP [cytosol] + Glycerophosphoserine [periplasm] + H2O [cytosol] => ADP [cytosol] + Glycerophosphoserine [cytosol] + H+ [cytosol] + Phosphate [cytosol]
   Genes: ugpC and ugpE and ugpB and ugpA

172. 2-Acyl-sn-glycero-3-phosphatidate (n-C12:0) transporter via facilitated diffusion (periplasm) (2AGPA120tipp)
   2-dodecanoyl-sn-glycerol 3-phosphate [periplasm] => 2-dodecanoyl-sn-glycerol 3-phosphate [cytosol]
   Genes: lplT

173. 2-Acyl-sn-glycero-3-phosphoglycerol (n-C18:0) transporter via facilitated diffusion (periplasm) (2AGPG180tipp)
   2-Acyl-sn-glycero-3-phosphoglycerol (n-C18:0) [periplasm] => 2-Acyl-sn-glycero-3-phosphoglycerol (n-C18:0) [cytosol]
   Genes: lplT

174. 2-Acyl-sn-glycero-3-phosphoglycerol (n-C14:1) transporter via facilitated diffusion (periplasm) (2AGPG141tipp)
   2-Acyl-sn-glycero-3-phosphoglycerol (n-C14:1) [periplasm] => 2-Acyl-sn-glycero-3-phosphoglycerol (n-C14:1) [cytosol]
   Genes: lplT

175. 2-Acyl-sn-glycero-3-phosphoglycerol (n-C16:1) transporter via facilitated diffusion (periplasm) (2AGPG161tipp)
   2-Acyl-sn-glycero-3-phosphoglycerol (n-C16:1) [periplasm] => 2-Acyl-sn-glycero-3-phosphoglycerol (n-C16:1) [cytosol]
   Genes: lplT

176. 2-Acyl-sn-glycero-3-phosphoglycerol (n-C18:1) transporter via facilitated diffusion (periplasm) (2AGPG181tipp)
   2-Acyl-sn-glycero-3-phosphoglycerol (n-C18:1) [periplasm] => 2-Acyl-sn-glycero-3-phosphoglycerol (n-C18:1) [cytosol]
   Genes: lplT

177. Phosphatidylglycerol transport via ABC system (n-C16:1, periplasm) (PG161abcpp)
   ATP [cytosol] + H2O [cytosol] + Phosphatidylglycerol (dihexadec-9-enoyl, n-C16:1) [cytosol] => ADP [cytosol] + H+ [cytosol] + Phosphatidylglycerol (dihexadec-9-enoyl, n-C16:1) [periplasm] + Phosphate [cytosol]
   Genes: msbA

178. Phosphatidylglycerophosphate transport via ABC system (n-C12:0, periplasm) (PGP120abcpp)
   ATP [cytosol] + H2O [cytosol] + Phosphatidylglycerophosphate (didodecanoyl, n-C12:0) [cytosol] => ADP [cytosol] + H+ [cytosol] + Phosphatidylglycerophosphate (didodecanoyl, n-C12:0) [periplasm] + Phosphate [cytosol]
   Genes: msbA

179. Phosphatidylglycerophosphate transport via ABC system (n-C16:1, periplasm) (PGP161abcpp)
   ATP [cytosol] + H2O [cytosol] + Phosphatidylglycerophosphate (dihexadec-9-enoyl, n-C16:1) [cytosol] => ADP [cytosol] + H+ [cytosol] + Phosphatidylglycerophosphate (dihexadec-9-enoyl, n-C16:1) [periplasm] + Phosphate [cytosol]
   Genes: msbA

180. Phosphatidylglycerophosphate transport via ABC system (n-C18:1, periplasm) (PGP181abcpp)
   ATP [cytosol] + H2O [cytosol] + Phosphatidylglycerophosphate (dioctadec-11-enoyl, n-C18:1) [cytosol] => ADP [cytosol] + H+ [cytosol] + Phosphatidylglycerophosphate (dioctadec-11-enoyl, n-C18:1) [periplasm] + Phosphate [cytosol]
   Genes: msbA

181. Phosphatidate transport via ABC system (n-C12:0, periplasm) (PA120abcpp)
   ATP [cytosol] + H2O [cytosol] + 1,2-didodecanoyl-sn-glycerol 3-phosphate [cytosol] => ADP [cytosol] + H+ [cytosol] + 1,2-didodecanoyl-sn-glycerol 3-phosphate [periplasm] + Phosphate [cytosol]
   Genes: msbA

182. Phosphatidate transport via ABC system (n-C16:0, periplasm) (PA160abcpp)
   ATP [cytosol] + H2O [cytosol] + 1,2-dihexadecanoyl-sn-glycerol 3-phosphate [cytosol] => ADP [cytosol] + H+ [cytosol] + 1,2-dihexadecanoyl-sn-glycerol 3-phosphate [periplasm] + Phosphate [cytosol]
   Genes: msbA

183. D-alanyl-D-alanine (DalaDala) transport via ABC system (periplasm) (ALAALAabcpp)
   D-Alanyl-D-alanine [periplasm] + ATP [cytosol] + H2O [cytosol] => ADP [cytosol] + D-Alanyl-D-alanine [cytosol] + H+ [cytosol] + Phosphate [cytosol]
   Genes: (dppA and dppC and dppB and dppF and dppD) or (ddpA and ddpB and ddpF and ddpC and ddpD)

184. Hexanoate transport via proton symport, reversible (periplasm) (HEXt2rpp)
   H+ [periplasm] + Hexanoate (n-C6:0) [periplasm] <=> H+ [cytosol] + Hexanoate (n-C6:0) [cytosol]
   Genes: atoE

185. Sn-glycerol-3-phosphoethanolamine transport via ABC system (periplasm) (G3PEabcpp)
   ATP [cytosol] + Sn-Glycero-3-phosphoethanolamine [periplasm] + H2O [cytosol] => ADP [cytosol] + Sn-Glycero-3-phosphoethanolamine [cytosol] + H+ [cytosol] + Phosphate [cytosol]
   Genes: ugpC and ugpE and ugpB and ugpA